Polyketide sugar unit biosynthesis - Thermosynechococcus sp. CL-1
KEGG pathway thec00523
Organism: Thermosynechococcus sp. CL-1 (Prokaryotes > Bacteria > Cyanobacteriota > Thermosynechococcus)
Projected from a reference pathway through KEGG orthologs, so not all of it need apply to this organism.
Class: Metabolism > Metabolism of terpenoids and polyketides

dTDP-L-Rha biosynthesis, Glc-1P => dTDP-L-Rha (module M00793, complete in this genome):
(1) D-Glucose 1-phosphate => dTDP-glucose. dTTP + D-Glucose 1-phosphate <=> Diphosphate + dTDP-glucose (R02328, EC 2.7.7.24). Catalysed by glucose-1-phosphate thymidylyltransferase: rfbA (FFX45_03840).
(2) dTDP-glucose => dTDP-4-oxo-6-deoxy-D-glucose. dTDP-glucose <=> dTDP-4-oxo-6-deoxy-D-glucose + H2O (R06513, EC 4.2.1.46). Catalysed by dTDP-glucose 4,6-dehydratase: rfbB (FFX45_03845).
(3) dTDP-4-oxo-6-deoxy-D-glucose <=> dTDP-4-dehydro-beta-L-rhamnose (R06514, EC 5.1.3.13). Catalysed by dTDP-4-dehydrorhamnose 3,5-epimerase: rfbC (FFX45_03835).
(4) dTDP-4-dehydro-beta-L-rhamnose => dTDP-L-rhamnose. dTDP-L-rhamnose + NADP+ <=> dTDP-4-dehydro-beta-L-rhamnose + NADPH + H+ (R02777, EC 1.1.1.133). Catalysed by dTDP-4-dehydrorhamnose reductase: rfbD (FFX45_01300).

Compounds on the reference map, across all species:
D-Glucose 1-phosphate; dTDP-4-dehydro-beta-L-rhamnose; dTDP-glucose; dTDP-6-deoxy-beta-L-talose; dTDP-L-rhamnose; dTDP-4-amino-4,6-dideoxy-D-glucose; dTDP-D-glucuronate; dTDP-3,4-dioxo-2,6-dideoxy-D-glucose; dTDP-D-fucose; dTDP-4-dimethylamino-4,6-dideoxy-5-C-methyl-D-allose; dTDP-4-oxo-5-C-methyl-L-rhamnose; dTDP-4-amino-4,6-dideoxy-5-C-methyl-D-allose; dTDP-4-oxo-6-deoxy-D-glucose; dTDP-3-oxo-6-deoxy-D-glucose; dTDP-3-oxo-4,6-dideoxy-D-glucose; dTDP-3-amino-3,4,6-trideoxy-D-glucose; dTDP-D-desosamine; dTDP-6-deoxy-D-allose; dTDP-3-methyl-4-oxo-2,6-dideoxy-L-allose; dTDP-L-mycarose; Maltol; dTDP-L-megosamine; dTDP-L-olivose; dTDP-L-oleandrose; dTDP-4-oxo-2,6-dideoxy-D-glucose; dTDP-3-amino-3,6-dideoxy-D-glucose; dTDP-4-oxo-6-deoxy-D-allose; dTDP-4-oxo-2,6-dideoxy-L-mannose; dTDP-4-oxo-2,6-dideoxy-D-allose; dTDP-D-mycaminose; dTDP-3-amino-2,3,6-trideoxy-4-keto-D-glucose; dTDP-5-dimethyl-L-lyxose; dTDP-3-oxo-2,6-dideoxy-D-glucose; dTDP-2,6-dideoxy-D-kanosamine; dTDP-D-angolosamine; dTDP-4-oxo-2,3,6-trideoxy-D-glucose; dTDP-4-amino-2,3,4,6-tetradeoxy-D-glucose; dTDP-D-forosamine; dTDP-3-methyl-4-oxo-2,6-dideoxy-D-glucose; dTDP-3-amino-3,6-dideoxy-alpha-D-galactopyranose; dTDP-3-dimethylamino-3,6-dideoxy-alpha-D-galactopyranose; dTDP-3-dehydro-6-deoxy-alpha-D-galactopyranose; dTDP-3-acetamido-3,6-dideoxy-alpha-D-galactopyranose; dTDP-alpha-D-fucofuranose; dTDP-3-O-methyl-4-oxo-2,6-dideoxy-L-mannose; dTDP-3-N,N-dimethylamino-2,3,6-trideoxy-4-keto-D-glucose; dTDP-3-N,N-dimethylamino-4-oxo-2,3,6-trideoxy-L-allose; dTDP-4-hydroxyamino-4,6-dideoxy-alpha-D-glucose; dTDP-4-deoxy-4-thio-alpha-D-digitoxose; dTDP-3-O-methyl-beta-L-rhamnose; dTDP-4-oxo-alpha-D-xylose; dTDP-4-oxo-2-deoxy-alpha-D-pentos-2-ene; dTDP-4-oxo-2-deoxy-beta-L-xylose; dTDP-4-amino-2,4-dideoxy-beta-L-xylose; dTDP-4-methylamino-2,4-dideoxy-beta-L-xylose; dTDP-4-ethylamino-3-O-methyl-2,4-dideoxy-L-threo-pentopyranose; dTDP-3-methyl-4-oxo-alpha-D-ribopyranose; dTDP-madurosamine

Modules complete in this genome:
* dTDP-L-Rha biosynthesis, Glc-1P => dTDP-L-Rha (M00793)

Related pathways:
* Novobiocin biosynthesis; Amino sugar and nucleotide sugar metabolism; Streptomycin biosynthesis
